33033.16 (emmamglass/ProbioticsAndWomensHealth): Drug metabolism - other enzymes
Organism: Parvimonas micra
9 reactions and 9 genes.
The model file names no subsystems; reactions are grouped by the subsystem or pathway that their identifiers have in BiGG, VMH, KEGG or MetaCyc, so a group may be only a fragment of its pathway.
The model names genes by KEGG entries, such as pmic:NW74_04180. These are probably homologs, not this organism's own genes.

1. 6-Methylthiopurine 5'-Monophosphate Ribonucleotide:Diphosphate Phospho-D-Ribosyltransferase (rxn11766_c), EC 2.4.2.8
   6-Methylmercaptopurine + PRPP <-> 6-Methylthioinosine-5'-monophosphate + PPi + H+  (cytosol)
   Genes: pmic:NW74_04180 or pmic:NW74_05415

2. 6-Thioinosine 5'-Monophosphate:Diphosphate Phospho-D-Ribosyltransferase (rxn11765_c), EC 2.4.2.8
   Mercaptopurine + PRPP <-> 6-Thioinosine 5'-monophosphate + PPi + H+  (cytosol)
   Genes: pmic:NW74_04180 or pmic:NW74_05415

3. 6-thioinosine 5'-monophosphate:NAD+ oxidoreductase (rxn11768_c), EC 1.1.1.205
   H2O + NAD + 6-Thioinosine 5'-monophosphate <-> 6-Thioxanthine 5'-monophosphate + NADH + H+  (cytosol)
   Genes: pmic:NW74_02195

4. 6-Thioxanthine 5'-Monophosphate:L-Glutamine Amido-Ligase (Amp-Forming) (rxn11772_c), EC 6.3.5.2
   6-Thioxanthine 5'-monophosphate + H2O + ATP + L-Glutamine <-> 6-Thioguanosine monophosphate + PPi + AMP + L-Glutamate + 3 H+  (cytosol)
   Genes: pmic:NW74_04080

5. 6-Thioguanosine Monophosphate:Diphosphate Phospho-D-Ribosyltransferase (rxn11773_c), EC 2.4.2.8
   Thioguanine + PRPP <-> 6-Thioguanosine monophosphate + PPi + H+  (cytosol)
   Genes: pmic:NW74_04180 or pmic:NW74_05415

6. 5'-deoxy-5-fluorocytidine aminohydrolase (rxn11749_c), EC 3.5.4.5
   5'-Deoxy-5-fluorocytidine + H2O + H+ <-> Doxifluridine + NH3  (cytosol)
   Genes: sagp:V193_04415 or pmic:NW74_03685

7. ATP:5-fluorodeoxyuridine 5'-phosphotransferase (rxn11761_c), EC 2.7.1.21
   Floxuridine + ATP <-> 5-Fluorodeoxyuridine monophosphate + ADP + H+  (cytosol)
   Genes: pmic:NW74_02735

8. 5-fluorouridine:phosphate alpha-D-ribosyltransferase (rxn11757_c), EC 2.4.2.3
   5-FU + Ribose 1-phosphate -> 5-Fluorouridine + Phosphate  (cytosol)
   Genes: pmic:NW74_04610

9. ATP:5-fluorouridine 5'-phosphotransferase (rxn11760_c), EC 2.7.1.48
   5-Fluorouridine + ATP <-> 5-Fluorouridine monophosphate + ADP + H+  (cytosol)
   Genes: pmic:NW74_01135